One subsystem of DP (cumbof/muODE), a genome-scale metabolic model of an organism or community that the file does not name: 33 reactions and 3 genes.

1. Butanoate:CoA ligase (AMP-forming), EC 6.2.1.2, 6.2.1.3
   ATP + CoA + Butyrate => PPi + H+ + AMP + Butyryl-CoA  (cytosol)
   Genes: DS996354_1_40 or DS996359_1_150 or DS996359_1_69

2. Palmitate:CoA ligase (AMP-forming), EC 6.2.1.2, 6.2.1.3
   ATP + CoA + Palmitate => PPi + H+ + AMP + Palmitoyl-CoA  (cytosol)
   Genes: DS996354_1_40 or DS996359_1_150 or DS996359_1_69

3. FACOAL140(ISO), EC 6.2.1.2, 6.2.1.3
   ATP + CoA + fa1 => PPi + AMP + fa1coa  (cytosol)
   Genes: DS996354_1_40 or DS996359_1_150 or DS996359_1_69

4. FACOAL150(anteiso), EC 6.2.1.2, 6.2.1.3
   ATP + CoA + fa4 => PPi + AMP + fa4coa  (cytosol)
   Genes: DS996354_1_40 or DS996359_1_150 or DS996359_1_69

5. FACOAL150(ISO), EC 6.2.1.2, 6.2.1.3
   ATP + CoA + fa3 => PPi + AMP + fa3coa  (cytosol)
   Genes: DS996354_1_40 or DS996359_1_150 or DS996359_1_69

6. FACOAL160(ISO), EC 6.2.1.2, 6.2.1.3
   ATP + CoA + fa6 => PPi + AMP + fa6coa  (cytosol)
   Genes: DS996354_1_40 or DS996359_1_150 or DS996359_1_69

7. FACOAL170(anteiso), EC 6.2.1.2, 6.2.1.3
   ATP + CoA + fa12 => PPi + AMP + fa12coa  (cytosol)
   Genes: DS996354_1_40 or DS996359_1_150 or DS996359_1_69

8. FACOAL170(ISO), EC 6.2.1.2, 6.2.1.3
   ATP + CoA + fa11 => PPi + AMP + fa11coa  (cytosol)
   Genes: DS996354_1_40 or DS996359_1_150 or DS996359_1_69

9. acyl-coenzyme A ligase, EC 6.2.1.2, 6.2.1.3
   ATP + CoA + Myristic acid => PPi + H+ + AMP + Myristoyl-CoA  (cytosol)
   Genes: DS996354_1_40 or DS996359_1_150 or DS996359_1_69

10. fatty-acid-CoA ligase (decanoate transport via vectoral Co-A coupling), EC 6.2.1.2, 6.2.1.3
   ATP [cytosol] + CoA [cytosol] + H+ [extracellular space] + Decanoate [extracellular space] => PPi [cytosol] + 2 H+ [cytosol] + AMP [cytosol] + Decanoyl-CoA [cytosol]
   Genes: DS996354_1_40 or DS996359_1_150 or DS996359_1_69

11. fatty-acid-CoA ligase (dodecanoate transport via vectoral Co-A coupling), EC 6.2.1.2, 6.2.1.3
   ATP [cytosol] + CoA [cytosol] + H+ [extracellular space] + ddca [extracellular space] => PPi [cytosol] + 2 H+ [cytosol] + AMP [cytosol] + Lauroyl-CoA [cytosol]
   Genes: DS996354_1_40 or DS996359_1_150 or DS996359_1_69

12. fatty-acid-CoA ligase (tetradecanoate transport via vectoral Co-A coupling), EC 6.2.1.2, 6.2.1.3
   ATP [cytosol] + CoA [cytosol] + H+ [extracellular space] + Myristic acid [extracellular space] => PPi [cytosol] + 2 H+ [cytosol] + AMP [cytosol] + Myristoyl-CoA [cytosol]
   Genes: DS996354_1_40 or DS996359_1_150 or DS996359_1_69

13. fatty-acid-CoA ligase (tetradecenoate transport via vectoral Co-A coupling), EC 6.2.1.2, 6.2.1.3
   ATP [cytosol] + CoA [cytosol] + H+ [extracellular space] + tetradecenoate [extracellular space] => PPi [cytosol] + H+ [cytosol] + AMP [cytosol] + Tetradecenoyl-CoA [cytosol]
   Genes: DS996354_1_40 or DS996359_1_150 or DS996359_1_69

14. fatty-acid-CoA ligase (hexadecanoate transport via vectoral Co-A coupling), EC 6.2.1.2, 6.2.1.3
   ATP [cytosol] + CoA [cytosol] + H+ [extracellular space] + Palmitate [extracellular space] => PPi [cytosol] + 2 H+ [cytosol] + AMP [cytosol] + Palmitoyl-CoA [cytosol]
   Genes: DS996354_1_40 or DS996359_1_150 or DS996359_1_69

15. fatty-acid-CoA ligase (hexadecenoate transport via vectoral Co-A coupling), EC 6.2.1.2, 6.2.1.3
   ATP [cytosol] + CoA [cytosol] + H+ [extracellular space] + hexadecenoate [extracellular space] => PPi [cytosol] + H+ [cytosol] + AMP [cytosol] + Hexadecenoyl-CoA [cytosol]
   Genes: DS996354_1_40 or DS996359_1_150 or DS996359_1_69

16. fatty-acid-CoA ligase (octadecanoate transport via vectoral Co-A coupling), EC 6.2.1.2, 6.2.1.3
   ATP [cytosol] + CoA [cytosol] + H+ [extracellular space] + ocdca [extracellular space] => PPi [cytosol] + 2 H+ [cytosol] + AMP [cytosol] + strcoa [cytosol]
   Genes: DS996354_1_40 or DS996359_1_150 or DS996359_1_69

17. fatty-acid-CoA ligase (octadecenoate transport via vectoral Co-A coupling), EC 6.2.1.2, 6.2.1.3
   ATP [cytosol] + CoA [cytosol] + H+ [extracellular space] + octadecenoate [extracellular space] => PPi [cytosol] + H+ [cytosol] + AMP [cytosol] + Octadecenoyl-CoA [cytosol]
   Genes: DS996354_1_40 or DS996359_1_150 or DS996359_1_69

18. fatty-acid-CoA ligase (hexanoate transport via vectoral Co-A coupling), EC 6.2.1.2, 6.2.1.3
   ATP [cytosol] + CoA [cytosol] + H+ [extracellular space] + Hexanoate [extracellular space] => PPi [cytosol] + 2 H+ [cytosol] + AMP [cytosol] + Hexanoyl-CoA [cytosol]
   Genes: DS996354_1_40 or DS996359_1_150 or DS996359_1_69

19. fatty-acid-CoA ligase (octanoate transport via vectoral Co-A coupling), EC 6.2.1.2, 6.2.1.3
   ATP [cytosol] + CoA [cytosol] + H+ [extracellular space] + octanoate [extracellular space] => PPi [cytosol] + 2 H+ [cytosol] + AMP [cytosol] + Octanoyl-CoA [cytosol]
   Genes: DS996354_1_40 or DS996359_1_150 or DS996359_1_69

20. octanoyl-CoA ligase, EC 6.2.1.2, 6.2.1.3
   ATP + CoA + octanoate => PPi + H+ + AMP + Octanoyl-CoA  (cytosol)
   Genes: DS996354_1_40 or DS996359_1_150 or DS996359_1_69

21. fatty-acid--CoA ligase (octadecynoate), EC 6.2.1.2, 6.2.1.3
   ATP + CoA + octadecynoate => PPi + AMP + Octadecynoyl-CoA  (cytosol)
   Genes: DS996354_1_40 or DS996359_1_150 or DS996359_1_69

22. acyl-coenzyme A ligase, EC 6.2.1.2, 6.2.1.3
   ATP + CoA + ocdca => PPi + H+ + AMP + strcoa  (cytosol)
   Genes: DS996354_1_40 or DS996359_1_150 or DS996359_1_69

23. acyl-coenzyme A ligase, EC 6.2.1.2, 6.2.1.3
   ATP + CoA + ddca => PPi + H+ + AMP + Lauroyl-CoA  (cytosol)
   Genes: DS996354_1_40 or DS996359_1_150 or DS996359_1_69

24. fatty-acid--CoA ligase (decanoate), peroxisomal, EC 6.2.1.2, 6.2.1.3
   ATP + CoA + Decanoate => PPi + H+ + AMP + Decanoyl-CoA  (cytosol)
   Genes: DS996354_1_40 or DS996359_1_150 or DS996359_1_69

25. fatty-acid--CoA ligase (Iso-C16:1), EC 6.2.1.2, 6.2.1.3
   ATP + CoA + Fatty acid (Iso-C16:1) <=> PPi + H+ + AMP + Iso-C16:1 CoA  (cytosol)
   Genes: DS996354_1_40 or DS996359_1_150 or DS996359_1_69

26. fatty-acid--CoA ligase (anteiso-C17:1), EC 6.2.1.2, 6.2.1.3
   ATP + CoA + Fatty acid (Anteiso-C17:1) <=> PPi + H+ + AMP + Anteiso-C17:1 CoA  (cytosol)
   Genes: DS996354_1_40 or DS996359_1_150 or DS996359_1_69

27. fatty-acid--CoA ligase (Iso-C17:1), EC 6.2.1.2, 6.2.1.3
   ATP + CoA + Fatty acid (Iso-C17:1) <=> PPi + H+ + AMP + Iso-C17:1 CoA  (cytosol)
   Genes: DS996354_1_40 or DS996359_1_150 or DS996359_1_69

28. fatty-acid--CoA ligase (Iso-C14:0), EC 6.2.1.2, 6.2.1.3
   ATP + CoA + fa1 => PPi + AMP + Iso-C14:0 CoA  (cytosol)
   Genes: DS996354_1_40 or DS996359_1_150 or DS996359_1_69

29. fatty-acid--CoA ligase (anteiso-C15:0), EC 6.2.1.2, 6.2.1.3
   ATP + CoA + fa4 => PPi + AMP + Anteiso-C15:0 CoA  (cytosol)
   Genes: DS996354_1_40 or DS996359_1_150 or DS996359_1_69

30. fatty-acid--CoA ligase (Iso-C15:0), EC 6.2.1.2, 6.2.1.3
   ATP + CoA + fa3 => PPi + AMP + Iso-C15:0 CoA  (cytosol)
   Genes: DS996354_1_40 or DS996359_1_150 or DS996359_1_69

31. fatty-acid--CoA ligase (Iso-C16:0), EC 6.2.1.2, 6.2.1.3
   ATP + CoA + fa6 => PPi + AMP + Iso-C16:0 CoA  (cytosol)
   Genes: DS996354_1_40 or DS996359_1_150 or DS996359_1_69

32. fatty-acid--CoA ligase (Iso-C17:0), EC 6.2.1.2, 6.2.1.3
   ATP + CoA + fa11 => PPi + AMP + Iso-C17:0 CoA  (cytosol)
   Genes: DS996354_1_40 or DS996359_1_150 or DS996359_1_69

33. acyl coa transferase (c18:1(c9)), EC 6.2.1.2, 6.2.1.3
   ATP + CoA + Oleate => PPi + H+ + AMP + cis-octadec-9-enoyl-coa  (cytosol)
   Genes: DS996354_1_40 or DS996359_1_150 or DS996359_1_69

Subsystem: oleate beta-oxidation